One subsystem of EMBL GEMs Clostridium pasteurianum BC1, a genome-scale metabolic model of Clostridium pasteurianum BC1: 6 reactions and 6 genes.
The model file names no subsystems; reactions are grouped by the subsystem or pathway that their identifiers have in BiGG, VMH, KEGG or MetaCyc, so a group may be only a fragment of its pathway.

- 4-Hydroxybutanoyl-CoA -> H2O + Vinylacetyl-CoA in the cytosol. 4-hydroxybutanoyl-CoA dehydratase, encoded by WP_015617027.1.
- Nicotinamide adenine dinucleotide + R R 2 3 Butanediol <-> H+ + Nicotinamide adenine dinucleotide - reduced + R Acetoin in the cytosol. R R  butanediol dehydrogenase (EC 1.1.1.4), encoded by WP_015615279.1.
- Nicotinamide adenine dinucleotide phosphate + R Acetoin -> H+ + Nicotinamide adenine dinucleotide phosphate - reduced + Diacetyl in the cytosol. Acetoin dehydrogenase, encoded by WP_015616811.1.
- ATP + Butyrate (n-C4:0) -> ADP + Butanoyl phosphate in the cytosol. Butyrate kinase (EC 2.7.2.7), encoded by WP_015617429.1.
- Butanoyl-CoA + Phosphate <-> Coenzyme A + Butanoyl phosphate in the cytosol. Phosphate butyryltransferase (EC 2.3.1.19), encoded by WP_015617430.1.
- CO2 + H2O <-> H+ + Bicarbonate in the cytosol. HCO3 equilibration reaction (EC 4.2.1.1), encoded by WP_015614909.1 (can also be spontaneous).

Subsystem: Butanoate metabolism